output_orthofinder_from_HS (PaulineGHG/aucomana): guanosine nucleotides degradation III
Organism: an organism or community that the file does not name
4 reactions and 9 genes.

reaction | equation | compartment | EC | gene rule | PMID
UDP-sugar hydrolase/5'-nucleotidase | GMP + H2O → guanosine + phosphate | cytosol | - | (LF82_2210) or (LF82_2386) or (LF82_3495) or (LF82_3053) | -
purine nucleoside phosphorylase | guanosine + phosphate ⇌ guanine + α-D-ribose-1-phosphate | cytosol | - | LF82_0467 | -
guanine deaminase | H+ + H2O + guanine → ammonium + xanthine | cytosol | - | LF82_0956 | -
xanthine dehydrogenase | xanthine + H2O + NAD+ ⇌ urate + NADH + H+ | cytosol | - | (LF82_2443) or (LF82_2444) or (LF82_2445) | -